One subsystem of Bacteria_sp_5 (MetabioinfomicsLab/Sanguineti_2025_code), a genome-scale metabolic model of an organism or community that the file does not name: 6 reactions and 1 gene.

1. L-Cysteine hydrogen-sulfide-lyase (deaminating; pyruvate-forming), EC 4.4.1.8, 4.4.1.13
   H2O + L-Cysteine → H+ + Pyruvate + NH3 + H2S  (cytosol)
   KEGG R00782; MetaNetX MNXR96994

2. L-Cystine L-Cysteine-lyase (deaminating), EC 4.4.1.8, 4.4.1.13
   H2O + L-Cystine ⇌ Pyruvate + NH3 + Thiocysteine  (cytosol)
   KEGG R02408; MetaNetX MNXR96943

3. Cystathionine L-homocysteine-lyase (deaminating), EC 4.4.1.8, 4.4.1.13
   H2O + Cystathionine → Pyruvate + NH3 + Homocysteine  (cytosol)
   Genes: mca_mca_bin_89263_contig_150162_1145_3

4. Selenocystathionine L-homocysteine-lyase (deaminating), EC 4.4.1.8, 4.4.1.13
   H2O + Selenocystathionine → Pyruvate + NH3 + Selenohomocysteine  (cytosol)
   Genes: mca_mca_bin_89263_contig_150162_1145_3
   KEGG R04941; MetaNetX MNXR104316

5. RS-CH2-CH(NH3+)COO- thiol-lyase (deaminating), EC 4.4.1.8, 4.4.1.13
   H2O + H+ + S-Aryl-L-cysteine → Pyruvate + NH3 + RSH  (cytosol)
   Genes: mca_mca_bin_89263_contig_150162_1145_3
   KEGG R03528; MetaNetX MNXR108231

6. L-cystathionine L-homocysteine-lyase (deaminating; pyruvate-forming), EC 4.4.1.8, 4.4.1.13
   H2O + (2R)-2-azaniumyl-4-{[(2R)-2-azaniumyl-2-carboxylatoethyl]sulfanyl}butanoate → Pyruvate + NH3 + Homocysteine  (cytosol)
   Genes: mca_mca_bin_89263_contig_150162_1145_3

Subsystem: seleno-amino acid biosynthesis (plants)